Acyl-CoA hydrolysis in an organism or community that the file does not name
Subsystem of cleanWorkspace (franciscozorrilla/Chalmers-iGEM2018), a genome-scale metabolic model of an organism or community that the file does not name. It holds 59 reactions and 8 genes.

1. HMR_0154, EC 3.1.2.2
   water + propanoyl-CoA => CoA + propanoate  (system)
   Genes: ACOT7 or ACOT2 or ACOT9 or BAAT or ACOT4 or ACOT1 or ACOT6 or ENSG00000205794 or ACOT7 or ACOT2 or BAAT or ACOT4 or ACOT1 or ACOT6 or ENSG00000205794

2. HMR_0189, EC 3.1.2.2
   water + lauroyl-CoA => CoA + lauric acid  (system)
   Genes: ACOT7 or ACOT2 or BAAT or ACOT4 or ACOT1 or ACOT6 or ENSG00000205794

3. Palmitoyl Coenzyme A Hydrolase (HMR_0193), EC 3.1.2.2
   water + tridecanoyl-CoA => CoA + tridecylic acid  (system)
   Genes: ACOT7 or ACOT2 or BAAT or ACOT4 or ACOT1 or ACOT6 or ENSG00000205794

4. HMR_0197, EC 3.1.2.2
   water + myristoyl-CoA => CoA + myristic acid  (system)
   Genes: ACOT7 or ACOT2 or BAAT or ACOT4 or ACOT1 or ACOT6 or ENSG00000205794

5. Palmitoyl Coenzyme A Hydrolase (HMR_0201), EC 3.1.2.2
   (9E)-tetradecenoyl-CoA + water => (9E)-tetradecenoic acid + CoA  (system)
   Genes: ACOT7 or ACOT2 or BAAT or ACOT4 or ACOT1 or ACOT6 or ENSG00000205794

6. Palmitoyl Coenzyme A Hydrolase (HMR_0206), EC 3.1.2.2
   (7Z)-tetradecenoyl-CoA + water => (7Z)-tetradecenoic acid + CoA  (system)
   Genes: ACOT7 or ACOT2 or BAAT or ACOT4 or ACOT1 or ACOT6 or ENSG00000205794

7. Palmitoyl Coenzyme A Hydrolase (HMR_0210), EC 3.1.2.2
   5-tetradecenoyl-CoA + water => CoA + physeteric acid  (system)
   Genes: ACOT7 or ACOT2 or BAAT or ACOT4 or ACOT1 or ACOT6 or ENSG00000205794

8. Palmitoyl Coenzyme A Hydrolase (HMR_0214), EC 3.1.2.2
   water + pentadecanoyl-CoA => CoA + pentadecylic acid  (system)
   Genes: ACOT7 or ACOT2 or BAAT or ACOT4 or ACOT1 or ACOT6 or ENSG00000205794

9. HMR_0230, EC 3.1.2.2
   water + palmitoleoyl-CoA => CoA + palmitolate  (system)
   Genes: ACOT7 or ACOT2 or BAAT or ACOT4 or ACOT1 or ACOT6 or ENSG00000205794

10. Palmitoyl Coenzyme A Hydrolase (HMR_0234), EC 3.1.2.2
   7-hexadecenoyl-CoA + water => 7-palmitoleic acid + CoA  (system)
   Genes: ACOT7 or ACOT2 or BAAT or ACOT4 or ACOT1 or ACOT6 or ENSG00000205794

11. Palmitoyl Coenzyme A Hydrolase (HMR_0238), EC 3.1.2.2
   water + heptadecanoyl-CoA => CoA + margaric acid  (system)
   Genes: ACOT7 or ACOT2 or BAAT or ACOT4 or ACOT1 or ACOT6 or ENSG00000205794

12. Palmitoyl Coenzyme A Hydrolase (HMR_0242), EC 3.1.2.2
   (10Z)-heptadecenoyl-CoA + water => (10Z)-heptadecenoic acid + CoA  (system)
   Genes: ACOT7 or ACOT2 or BAAT or ACOT4 or ACOT1 or ACOT6 or ENSG00000205794

13. Palmitoyl Coenzyme A Hydrolase (HMR_0246), EC 3.1.2.2
   9-heptadecenoyl-CoA + water => 9-heptadecylenic acid + CoA  (system)
   Genes: ACOT7 or ACOT2 or BAAT or ACOT4 or ACOT1 or ACOT6 or ENSG00000205794

14. HMR_0250, EC 3.1.2.2
   water + stearoyl-CoA => CoA + stearate  (system)
   Genes: ACOT7 or ACOT2 or BAAT or ACOT4 or ACOT1 or ACOT6 or ENSG00000205794

15. Palmitoyl Coenzyme A Hydrolase (HMR_0256), EC 3.1.2.2
   (13Z)-octadecenoyl-CoA + water => (13Z)-octadecenoic acid + CoA  (system)
   Genes: ACOT7 or ACOT2 or BAAT or ACOT4 or ACOT1 or ACOT6 or ENSG00000205794

16. Palmitoyl Coenzyme A Hydrolase (HMR_0260), EC 3.1.2.2
   cis-vaccenoyl-CoA + water => cis-vaccenic acid + CoA  (system)
   Genes: ACOT7 or ACOT2 or BAAT or ACOT4 or ACOT1 or ACOT6 or ENSG00000205794

17. HMR_0264, EC 3.1.2.2
   water + oleoyl-CoA => CoA + oleate  (system)
   Genes: ACOT7 or ACOT2 or BAAT or ACOT4 or ACOT1 or ACOT6 or ENSG00000205794

18. Palmitoyl Coenzyme A Hydrolase (HMR_0268), EC 3.1.2.2
   (9E)-octadecenoyl-CoA + water => CoA + elaidate  (system)
   Genes: ACOT7 or ACOT2 or BAAT or ACOT4 or ACOT1 or ACOT6 or ENSG00000205794

19. Palmitoyl Coenzyme A Hydrolase (HMR_0272), EC 3.1.2.2
   (7Z)-octadecenoyl-CoA + water => (7Z)-octadecenoic acid + CoA  (system)
   Genes: ACOT7 or ACOT2 or BAAT or ACOT4 or ACOT1 or ACOT6 or ENSG00000205794

20. Palmitoyl Coenzyme A Hydrolase (HMR_0276), EC 3.1.2.2
   (6Z,9Z)-octadecadienoyl-CoA + water => (6Z,9Z)-octadecadienoic acid + CoA  (system)
   Genes: ACOT7 or ACOT2 or BAAT or ACOT4 or ACOT1 or ACOT6 or ENSG00000205794

21. Palmitoyl Coenzyme A Hydrolase (HMR_0280), EC 3.1.2.2
   water + nonadecanoyl-CoA => CoA + nonadecylic acid  (system)
   Genes: ACOT7 or ACOT2 or BAAT or ACOT4 or ACOT1 or ACOT6 or ENSG00000205794

22. HMR_0284, EC 3.1.2.2
   eicosanoyl-CoA + water => CoA + eicosanoate  (system)
   Genes: ACOT7 or ACOT2 or BAAT or ACOT4 or ACOT1 or ACOT6 or ENSG00000205794

23. Palmitoyl Coenzyme A Hydrolase (HMR_0290), EC 3.1.2.2
   (13Z)-eicosenoyl-CoA + water => (13Z)-eicosenoic acid + CoA  (system)
   Genes: ACOT7 or ACOT2 or BAAT or ACOT4 or ACOT1 or ACOT6 or ENSG00000205794

24. HMR_0294, EC 3.1.2.2
   (11Z)-eicosenoyl-CoA + water => cis-gondoic acid + CoA  (system)
   Genes: ACOT7 or ACOT2 or BAAT or ACOT4 or ACOT1 or ACOT6 or ENSG00000205794

25. Palmitoyl Coenzyme A Hydrolase (HMR_0298), EC 3.1.2.2
   9-eicosenoyl-CoA + water => 9-eicosenoic acid + CoA  (system)
   Genes: ACOT7 or ACOT2 or BAAT or ACOT4 or ACOT1 or ACOT6 or ENSG00000205794

26. Palmitoyl Coenzyme A Hydrolase (HMR_0302), EC 3.1.2.2
   (8Z,11Z)-eicosadienoyl-CoA + water => 8,11-eicosadienoic acid + CoA  (system)
   Genes: ACOT7 or ACOT2 or BAAT or ACOT4 or ACOT1 or ACOT6 or ENSG00000205794

27. Palmitoyl Coenzyme A Hydrolase (HMR_0306), EC 3.1.2.2
   (5Z,8Z,11Z)-eicosatrienoyl-CoA + water => CoA + mead acid  (system)
   Genes: ACOT7 or ACOT2 or BAAT or ACOT4 or ACOT1 or ACOT6 or ENSG00000205794

28. Palmitoyl Coenzyme A Hydrolase (HMR_0310), EC 3.1.2.2
   water + heneicosanoyl-CoA => CoA + henicosanoic acid  (system)
   Genes: ACOT7 or ACOT2 or BAAT or ACOT4 or ACOT1 or ACOT6 or ENSG00000205794

29. HMR_0314, EC 3.1.2.2
   docosanoyl-CoA + water => behenic acid + CoA  (system)
   Genes: ACOT7 or ACOT2 or BAAT or ACOT4 or ACOT1 or ACOT6 or ENSG00000205794

30. HMR_0320, EC 3.1.2.2
   (13Z)-docosenoyl-CoA + water => cis-erucic acid + CoA  (system)
   Genes: ACOT7 or ACOT2 or BAAT or ACOT4 or ACOT1 or ACOT6 or ENSG00000205794

31. Palmitoyl Coenzyme A Hydrolase (HMR_0324), EC 3.1.2.2
   (11Z)-docosenoyl-CoA + water => cis-cetoleic acid + CoA  (system)
   Genes: ACOT7 or ACOT2 or BAAT or ACOT4 or ACOT1 or ACOT6 or ENSG00000205794

32. Palmitoyl Coenzyme A Hydrolase (HMR_0328), EC 3.1.2.2
   water + tricosanoyl-CoA => CoA + tricosanoic acid  (system)
   Genes: ACOT7 or ACOT2 or BAAT or ACOT4 or ACOT1 or ACOT6 or ENSG00000205794

33. HMR_0332, EC 3.1.2.2
   water + tetracosanoyl-CoA => CoA + lignocerate  (system)
   Genes: ACOT7 or ACOT2 or BAAT or ACOT4 or ACOT1 or ACOT6 or ENSG00000205794

34. HMR_0338, EC 3.1.2.2
   (15Z)-tetracosenoyl-CoA + water => CoA + nervonic acid  (system)
   Genes: ACOT7 or ACOT2 or BAAT or ACOT4 or ACOT1 or ACOT6 or ENSG00000205794

35. HMR_0342, EC 3.1.2.2
   water + hexacosanoyl-CoA => cerotic acid + CoA  (system)
   Genes: ACOT7 or ACOT2 or BAAT or ACOT4 or ACOT1 or ACOT6 or ENSG00000205794

36. Palmitoyl Coenzyme A Hydrolase (HMR_0346), EC 3.1.2.2
   water + hexacosenoyl-CoA => CoA + ximenic acid  (system)
   Genes: ACOT7 or ACOT2 or BAAT or ACOT4 or ACOT1 or ACOT6 or ENSG00000205794

37. HMR_0350, EC 3.1.2.2
   water + linolenoyl-CoA => CoA + linolenate  (system)
   Genes: ACOT7 or ACOT2 or BAAT or ACOT4 or ACOT1 or ACOT6 or ENSG00000205794

38. Palmitoyl Coenzyme A Hydrolase (HMR_0354), EC 3.1.2.2
   (6Z,9Z,12Z,15Z)-octadecatetraenoyl-CoA + water => CoA + stearidonic acid  (system)
   Genes: ACOT7 or ACOT2 or BAAT or ACOT4 or ACOT1 or ACOT6 or ENSG00000205794

39. Palmitoyl Coenzyme A Hydrolase (HMR_0358), EC 3.1.2.2
   (8Z,11Z,14Z,17Z)-eicosatetraenoyl-CoA + water => CoA + omega-3-arachidonic acid  (system)
   Genes: ACOT7 or ACOT2 or BAAT or ACOT4 or ACOT1 or ACOT6 or ENSG00000205794

40. Palmitoyl Coenzyme A Hydrolase (HMR_0362), EC 3.1.2.2
   (5Z,8Z,11Z,14Z,17Z)-eicosapentaenoyl-CoA + water => CoA + EPA  (system)
   Genes: ACOT7 or ACOT2 or BAAT or ACOT4 or ACOT1 or ACOT6 or ENSG00000205794

41. Palmitoyl Coenzyme A Hydrolase (HMR_0366), EC 3.1.2.2
   (7Z,10Z,13Z,16Z,19Z)-docosapentaenoyl-CoA + water => CoA + DPA  (system)
   Genes: ACOT7 or ACOT2 or BAAT or ACOT4 or ACOT1 or ACOT6 or ENSG00000205794

42. Palmitoyl Coenzyme A Hydrolase (HMR_0370), EC 3.1.2.2
   (9Z,12Z,15Z,18Z,21Z)-tetracosapentaenoyl-CoA + water => (9Z,12Z,15Z,18Z,21Z)-TPA + CoA  (system)
   Genes: ACOT7 or ACOT2 or BAAT or ACOT4 or ACOT1 or ACOT6 or ENSG00000205794

43. Palmitoyl Coenzyme A Hydrolase (HMR_0374), EC 3.1.2.2
   (6Z,9Z,12Z,15Z,18Z,21Z)-tetracosahexaenoyl-CoA + water => (6Z,9Z,12Z,15Z,18Z,21Z)-THA + CoA  (system)
   Genes: ACOT7 or ACOT2 or BAAT or ACOT4 or ACOT1 or ACOT6 or ENSG00000205794

44. Palmitoyl Coenzyme A Hydrolase (HMR_0378), EC 3.1.2.2
   (4Z,7Z,10Z,13Z,16Z,19Z)-docosahexaenoyl-CoA + water => CoA + DHA  (system)
   Genes: ACOT7 or ACOT2 or BAAT or ACOT4 or ACOT1 or ACOT6 or ENSG00000205794

45. Palmitoyl Coenzyme A Hydrolase (HMR_0382), EC 3.1.2.2
   (11Z,14Z,17Z)-eicosatrienoyl-CoA + water => (11Z,14Z,17Z)-eicosatrienoic acid + CoA  (system)
   Genes: ACOT7 or ACOT2 or BAAT or ACOT4 or ACOT1 or ACOT6 or ENSG00000205794

46. Palmitoyl Coenzyme A Hydrolase (HMR_0386), EC 3.1.2.2
   13,16,19-docosatrienoyl-CoA + water => 13,16,19-docosatrienoic acid + CoA  (system)
   Genes: ACOT7 or ACOT2 or BAAT or ACOT4 or ACOT1 or ACOT6 or ENSG00000205794

47. Palmitoyl Coenzyme A Hydrolase (HMR_0390), EC 3.1.2.2
   10,13,16,19-docosatetraenoyl-CoA + water => 10,13,16,19-docosatetraenoic acid + CoA  (system)
   Genes: ACOT7 or ACOT2 or BAAT or ACOT4 or ACOT1 or ACOT6 or ENSG00000205794

48. Palmitoyl Coenzyme A Hydrolase (HMR_0394), EC 3.1.2.2
   12,15,18,21-tetracosatetraenoyl-CoA + water => 12,15,18,21-tetracosatetraenoic acid + CoA  (system)
   Genes: ACOT7 or ACOT2 or BAAT or ACOT4 or ACOT1 or ACOT6 or ENSG00000205794

49. HMR_0398, EC 3.1.2.2
   water + linoleoyl-CoA => CoA + linoleate  (system)
   Genes: ACOT7 or ACOT2 or BAAT or ACOT4 or ACOT1 or ACOT6 or ENSG00000205794

50. HMR_0402, EC 3.1.2.2
   gamma-linolenoyl-CoA + water => CoA + gamma-linolenate  (system)
   Genes: ACOT7 or ACOT2 or BAAT or ACOT4 or ACOT1 or ACOT6 or ENSG00000205794

51. Palmitoyl Coenzyme A Hydrolase (HMR_0406), EC 3.1.2.2
   dihomo-gamma-linolenoyl-CoA + water => CoA + dihomo-gamma-linolenate  (system)
   Genes: ACOT7 or ACOT2 or BAAT or ACOT4 or ACOT1 or ACOT6 or ENSG00000205794

52. Palmitoyl Coenzyme A Hydrolase (HMR_0414), EC 3.1.2.2
   (7Z,10Z,13Z,16Z)-docosatetraenoyl-CoA + water => adrenic acid + CoA  (system)
   Genes: ACOT7 or ACOT2 or BAAT or ACOT4 or ACOT1 or ACOT6 or ENSG00000205794

53. Palmitoyl Coenzyme A Hydrolase (HMR_0418), EC 3.1.2.2
   (9Z,12Z,15Z,18Z)-tetracosatetraenoyl-CoA + water => (9Z,12Z,15Z,18Z)-TTA + CoA  (system)
   Genes: ACOT7 or ACOT2 or BAAT or ACOT4 or ACOT1 or ACOT6 or ENSG00000205794

54. Palmitoyl Coenzyme A Hydrolase (HMR_0422), EC 3.1.2.2
   (6Z,9Z,12Z,15Z,18Z)-tetracosapentaenoyl-CoA + water => (6Z,9Z,12Z,15Z,18Z)-TPA + CoA  (system)
   Genes: ACOT7 or ACOT2 or BAAT or ACOT4 or ACOT1 or ACOT6 or ENSG00000205794

55. Palmitoyl Coenzyme A Hydrolase (HMR_0426), EC 3.1.2.2
   (4Z,7Z,10Z,13Z,16Z)-docosapentaenoyl-CoA + water => (4Z,7Z,10Z,13Z,16Z)-DPA + CoA  (system)
   Genes: ACOT7 or ACOT2 or BAAT or ACOT4 or ACOT1 or ACOT6 or ENSG00000205794

56. Palmitoyl Coenzyme A Hydrolase (HMR_0430), EC 3.1.2.2
   (11Z,14Z)-eicosadienoyl-CoA + water => (11Z,14Z)-eicosadienoic acid + CoA  (system)
   Genes: ACOT7 or ACOT2 or BAAT or ACOT4 or ACOT1 or ACOT6 or ENSG00000205794

57. Palmitoyl Coenzyme A Hydrolase (HMR_0434), EC 3.1.2.2
   (13Z,16Z)-docosadienoyl-CoA + water => (13Z,16Z)-docosadienoic acid + CoA  (system)
   Genes: ACOT7 or ACOT2 or BAAT or ACOT4 or ACOT1 or ACOT6 or ENSG00000205794

58. Palmitoyl Coenzyme A Hydrolase (HMR_0438), EC 3.1.2.2
   10,13,16-docosatrienoyl-CoA + water => 10,13,16-docosatriynoic acid + CoA  (system)
   Genes: ACOT7 or ACOT2 or BAAT or ACOT4 or ACOT1 or ACOT6 or ENSG00000205794

59. HMR_3476
   formyl-CoA + water => CoA + formate  (system)